Heme synthesis in Escherichia coli P0304777 4
Subsystem of AGORA2 Escherichia coli P0304777 4, a genome-scale metabolic model of Escherichia coli P0304777 4, version 2.01. It holds 9 reactions and 8 genes.

1. Ferrochelatase, Cytosol (FCLTc)
   Fe2+ + Protoporphyrin -> 2 H+ + Protoheme  (cytosol)
   Genes: ECP03047774_RS02295

2. Heme O synthase (HEMEOS), EC 2.5.1.-
   Farnesyl diphosphate + H2O + Protoheme -> Heme O + Diphosphate  (cytosol)
   Genes: ECP03047774_RS02055

3. glutamate-1-semialdehyde aminotransferase (G1SAT), EC 5.4.3.8
   L-Glutamate 1-semialdehyde <-> 5-Amino-4-oxopentanoate  (cytosol)
   Genes: ECP03047774_RS00790

4. Porphobilinogen Synthase (PPBNGS), EC 4.2.1.24
   2 5-Amino-4-oxopentanoate -> 2 H2O + H+ + Porphobilinogen  (cytosol)
   Genes: ECP03047774_RS01760

5. Hydroxymethylbilane Synthase (HMBS), EC 2.5.1.61, 4.3.1.8
   H2O + 4 Porphobilinogen -> Hydroxymethylbilane + 4 Ammonium  (cytosol)
   Genes: ECP03047774_RS20670

6. Uroporphyrinogen-Iii Synthase (UPP3S), EC 4.2.1.75
   Hydroxymethylbilane -> H2O + Uroporphyrinogen III  (cytosol)
   Genes: ECP03047774_RS20665

7. Uroporphyrinogen Decarboxylase (Uroporphyrinogen Iii) (UPPDC1), EC 4.1.1.37
   4 H+ + Uroporphyrinogen III -> 4 CO2 + Coproporphyrinogen III  (cytosol)
   Genes: ECP03047774_RS21640

8. Coproporphyrinogen Oxidase (O2 Required) (CPPPGO), EC 1.3.3.3
   Coproporphyrinogen III + 2 H+ + O2 -> 2 CO2 + 2 H2O + Protoporphyrinogen IX  (cytosol)
   Genes: ECP03047774_RS12970

9. uroporphyrinogen decarboxylase (uroporphyrinogen I) (UPPDC2b), EC 4.1.1.37
   UroporphyrinogenI + 4 H+ -> 4 CO2 + Coproporphyrinogen I  (cytosol)
   Genes: ECP03047774_RS21640